A KEGG organism pathway
Organism: Campylobacter coli RM4661 (Prokaryotes > Bacteria > Campylobacterota > Campylobacter)
Derived from the reference map by orthology, which does not show that the pathway is active here.

Reaction sequence 1 (genes listed for only part of it)
(1) Tetrahydrofolate <=> 5,10-Methylenetetrahydrofolate. 5,10-Methylenetetrahydrofolate + Glycine + H2O <=> Tetrahydrofolate + L-Serine (R00945, EC 2.1.2.1). Catalysed by glycine hydroxymethyltransferase: YSS_01785.
(2) 5,10-Methylenetetrahydrofolate <=> 5,10-Methenyltetrahydrofolate. 5,10-Methylenetetrahydrofolate + NADP+ <=> 5,10-Methenyltetrahydrofolate + NADPH (R01220, EC 1.5.1.5). Catalysed by methylenetetrahydrofolate dehydrogenase (NADP+) / methenyltetrahydrofolate cyclohydrolase: YSS_04275.
(3) 5,10-Methenyltetrahydrofolate <=> 10-Formyltetrahydrofolate. 5,10-Methenyltetrahydrofolate + H2O <=> 10-Formyltetrahydrofolate + H+ (R01655, EC 3.5.4.9). Catalysed by methylenetetrahydrofolate dehydrogenase (NADP+) / methenyltetrahydrofolate cyclohydrolase: YSS_04275.
(4) 10-Formyltetrahydrofolate <=> Tetrahydrofolate. Reaction R00943. No gene is listed for this step.

Further reactions
- L-Methionine => S-Adenosyl-L-methionine. Orthophosphate + Diphosphate + S-Adenosyl-L-methionine <=> ATP + L-Methionine + H2O (R00177, EC 2.5.1.6). Catalysed by S-adenosylmethionine synthetase: YSS_05955.
- 5,10-Methylenetetrahydrofolate <=> Tetrahydrofolate. 5,10-Methylenetetrahydrofolate + dUMP + NADPH + H+ <=> Tetrahydrofolate + dTMP + NADP+ (R06613, EC 2.1.1.148). Catalysed by thymidylate synthase (FAD): YSS_00135.
- 5,10-Methylenetetrahydrofolate => 5-Methyltetrahydrofolate. 5-Methyltetrahydrofolate + NAD+ <=> 5,10-Methylenetetrahydrofolate + NADH + H+ (R07168, EC 1.5.1.54). Catalysed by methylenetetrahydrofolate reductase (NADH): YSS_06455.
- Folinic acid => 5,10-Methenyltetrahydrofolate. ATP + Folinic acid + H+ <=> ADP + Orthophosphate + 5,10-Methenyltetrahydrofolate (R02301, EC 6.3.3.2). Catalysed by 5-formyltetrahydrofolate cyclo-ligase: YSS_06505.
- 5,10-Methenyltetrahydrofolate => Tetrahydrofolate. 5'-Phosphoribosylglycinamide + 5,10-Methenyltetrahydrofolate + H2O <=> 5'-Phosphoribosyl-N-formylglycinamide + Tetrahydrofolate (R04326, EC 2.1.2.2). Catalysed by phosphoribosylglycinamide formyltransferase 1: YSS_09165.
- 10-Formyltetrahydrofolate => Tetrahydrofolate. 10-Formyltetrahydrofolate + H2O <=> Formate + Tetrahydrofolate (R00944, EC 3.5.1.10). Catalysed by formyltetrahydrofolate deformylase: YSS_03965.
- 10-Formyltetrahydrofolate <=> Tetrahydrofolate. 10-Formyltetrahydrofolate + 5'-Phosphoribosylglycinamide <=> Tetrahydrofolate + 5'-Phosphoribosyl-N-formylglycinamide (R04325, EC 2.1.2.2). Catalysed by phosphoribosylglycinamide formyltransferase 1: YSS_09165.
- 10-Formyltetrahydrofolate <=> Tetrahydrofolate. 10-Formyltetrahydrofolate + 1-(5'-Phosphoribosyl)-5-amino-4-imidazolecarboxamide <=> Tetrahydrofolate + 1-(5'-Phosphoribosyl)-5-formamido-4-imidazolecarboxamide (R04560, EC 2.1.2.3). Catalysed by phosphoribosylaminoimidazolecarboxamide formyltransferase / IMP cyclohydrolase: YSS_04440.

Name of this pathway: One carbon pool by folate - Campylobacter coli RM4661
KEGG pathway ccy00670
Class: Metabolism > Metabolism of cofactors and vitamins
